EMBL GEMs Mycoplasma columbinum ATCC 29257: Anaplerotic Reactions
Organism: Mycoplasma columbinum ATCC 29257
3 reactions and 1 gene.
The model file names no subsystems; reactions are grouped by the subsystem or pathway that their identifiers have in BiGG, VMH, KEGG or MetaCyc, so a group may be only a fragment of its pathway.

reaction | equation | compartment | EC | gene rule | PMID
Malate synthase | Acetyl-CoA + Glyoxylate + H2O => CoA + H+ + L-Malate | cytosol | 2.3.3.9 | - | -
Inorganic diphosphatase | H2O + Diphosphate => H+ + 2 Phosphate | cytosol | 3.6.1.1 | WP_029891892.1 | -
Inorganic triphosphatase | H2O + Inorganic triphosphate => H+ + Phosphate + Diphosphate | cytosol | 3.6.1.25 | - | -